One subsystem of Gut microbiome atlas model msp_0633, a genome-scale metabolic model of Klebsiella michiganensis 1 (metagenomic species pangenome msp_0633): 11 reactions.
The model file names no subsystems; reactions are grouped by the subsystem or pathway that their identifiers have in BiGG, VMH, KEGG or MetaCyc, so a group may be only a fragment of its pathway.

reaction | equation | compartment | EC | gene rule | PMID
Testosterone:NAD+ oxidoreductase | NADH + H+ + Androstenedione => NAD + Testosterone | cytosol | 1.1.1.51, 1.1.1.63, 1.1.1.239 | - | -
Testosterone:NADP+ 17-oxidoreductase | NADPH + H+ + Androstenedione => NADP + Testosterone | cytosol | 1.1.1.51, 1.1.1.64 | - | -
Androst-5-ene-3beta,17beta-diol:NAD+ oxidoreductase | NADH + H+ + DHA => NAD + Androstenediol | cytosol | 1.1.1.51 | - | -
Androst-5-ene-3beta,17beta-diol:NADP+ oxidoreductase | NADPH + H+ + DHA => NADP + Androstenediol | cytosol | 1.1.1.51 | - | -
Estrone 3-sulfate sulfohydrolase | H2O + Estrone 3-sulfate => Sulfate + H+ + Estrone | cytosol | 3.1.6.1 | - | -
Estradiol-17beta:NAD+ 17-oxidoreductase | NADH + H+ + Estrone => NAD + Estradiol | cytosol | 1.1.1.51, 1.1.1.62 | - | -
Estradiol-17beta:NADP+ 17-oxidoreductase | NADPH + H+ + Estrone => NADP + Estradiol | cytosol | 1.1.1.51, 1.1.1.62 | - | -
Cortolone:NAD+ oxidoreductase | NADH + H+ + Urocortisone => NAD + Cortolone | cytosol | 1.1.1.53 | - | -
Cortol:NAD+ oxidoreductase | NADH + H+ + Urocortisol => NAD + Cortol | cytosol | 1.1.1.53 | - | -
3alpha,20alpha,21-Trihydroxy-5beta-pregnane-11-one:NAD+ | NADH + H+ + 5beta-Pregnane-3alpha,21-diol-11,20-dione => NAD + 3alpha,20alpha,21-Trihydroxy-5beta-pregnane-11-one | cytosol | 1.1.1.53 | - | -
Pregnanediol:NAD+ oxidoreductase | NADH + H+ + 3alpha-Hydroxy-5beta-pregnane-20-one => NAD + Diol | cytosol | 1.1.1.53 | - | -

Subsystem: Steroid hormone biosynthesis